SRR9205931.asm1 (Gibbons-Lab/2021_microbiome_course_data): Purine and Pyrimidine Biosynthesis
Organism: an organism or community that the file does not name
28 reactions and 29 genes.
The model file names no subsystems; reactions are grouped by the subsystem or pathway that their identifiers have in BiGG, VMH, KEGG or MetaCyc, so a group may be only a fragment of its pathway.

1. Adenylosuccinate synthase, EC 6.3.4.4
   L-Aspartate + GTP + IMP => N6-(1,2-Dicarboxyethyl)-AMP + GDP + 2 H+ + Phosphate  (cytosol)
   Genes: k141_70_16

2. Adenylsuccinate lyase, EC 4.3.2.2
   N6-(1,2-Dicarboxyethyl)-AMP <=> AMP + Fumarate  (cytosol)
   Genes: k141_64_91

3. Adenylosuccinate lyase, EC 4.3.2.2
   (S)-2-[5-Amino-1-(5-phospho-D-ribosyl)imidazole-4-carboxamido]succinate <=> 5-Amino-1-(5-Phospho-D-ribosyl)imidazole-4-carboxamide + Fumarate  (cytosol)
   Genes: k141_64_91

4. Phosphoribosylaminoimidazolecarboxamide formyltransferase, EC 2.1.2.3
   10-Formyltetrahydrofolate + 5-Amino-1-(5-Phospho-D-ribosyl)imidazole-4-carboxamide <=> 5-Formamido-1-(5-phospho-D-ribosyl)imidazole-4-carboxamide + 5,6,7,8-Tetrahydrofolate  (cytosol)
   Genes: k141_57_11 or k141_61_24

5. IMP cyclohydrolase, EC 2.1.2.3, 3.5.4.10
   H2O + IMP <=> 5-Formamido-1-(5-phospho-D-ribosyl)imidazole-4-carboxamide  (cytosol)
   Genes: k141_57_11 or k141_61_24

6. Phosphoribosylglycinamide formyltransferase, EC 2.1.2.2
   10-Formyltetrahydrofolate + N1-(5-Phospho-D-ribosyl)glycinamide <=> N2-Formyl-N1-(5-phospho-D-ribosyl)glycinamide + H+ + 5,6,7,8-Tetrahydrofolate  (cytosol)
   Genes: k141_10_115 or k141_25_132 or k141_66_95 or k141_74_99

7. Phosphoribosylformylglycinamidine synthase, EC 6.3.5.3
   ATP + N2-Formyl-N1-(5-phospho-D-ribosyl)glycinamide + L-Glutamine + H2O => ADP + 2-(Formamido)-N1-(5-phospho-D-ribosyl)acetamidine + L-Glutamate + 2 H+ + Phosphate  (cytosol)
   Genes: k141_42_13

8. Phosphoribosylaminoimidazole synthase, EC 6.3.3.1
   ATP + 2-(Formamido)-N1-(5-phospho-D-ribosyl)acetamidine => ADP + 5-amino-1-(5-phospho-D-ribosyl)imidazole + H+ + Phosphate  (cytosol)
   Genes: k141_10_115

9. Phosphoribosylaminoimidazole carboxylase, EC 6.3.4.18
   5-amino-1-(5-phospho-D-ribosyl)imidazole + ATP + Bicarbonate => 5-phosphoribosyl-5-carboxyaminoimidazole + ADP + H+ + Phosphate  (cytosol)
   Genes: k141_14_91 or k141_25_132

10. Phosphoribosylaminoimidazole carboxylase (mutase rxn), EC 5.4.99.18
   5-amino-1-(5-phospho-D-ribosyl)imidazole-4-carboxylate <=> 5-phosphoribosyl-5-carboxyaminoimidazole  (cytosol)
   Genes: k141_14_91

11. Fumarate dependent DHORD, EC 1.3.98.1
   (S)-Dihydroorotate + Fumarate => Orotate + Succinate  (cytosol)
   Genes: k141_60_31 or k141_66_67

12. Orotate phosphoribosyltransferase, EC 2.4.2.10
   Orotidine 5'-phosphate + Diphosphate <=> Orotate + 5-Phospho-alpha-D-ribose 1-diphosphate  (cytosol)
   Genes: k141_40_99

13. Glutamine phosphoribosyldiphosphate amidotransferase, EC 2.4.2.14
   L-Glutamine + H2O + 5-Phospho-alpha-D-ribose 1-diphosphate => L-Glutamate + Diphosphate + 5-Phospho-beta-D-ribosylamine  (cytosol)
   Genes: k141_27_8 or k141_4_6

14. Phosphoribosylglycinamide synthase, EC 6.3.4.13
   ATP + Glycine + 5-Phospho-beta-D-ribosylamine <=> ADP + N1-(5-Phospho-D-ribosyl)glycinamide + H+ + Phosphate  (cytosol)
   Genes: k141_10_115

15. GAR transformylase-T, EC 2.1.2.-
   ATP + Formate + N1-(5-Phospho-D-ribosyl)glycinamide => ADP + N2-Formyl-N1-(5-phospho-D-ribosyl)glycinamide + H+ + Phosphate  (cytosol)
   Genes: k141_25_132 or k141_74_99

16. Aspartate carbamoyltransferase, EC 2.1.3.2
   L-Aspartate + Carbamoyl phosphate => N-Carbamoyl-L-aspartate + H+ + Phosphate  (cytosol)
   Genes: k141_39_143 or k141_4_8 or (k141_39_143 and k141_56_248)

17. Dihydroorotase, EC 3.5.2.3
   (S)-Dihydroorotate + H2O <=> N-Carbamoyl-L-aspartate + H+  (cytosol)
   Genes: k141_4_8 or k141_56_248

18. CTP synthase (glutamine), EC 6.3.4.2
   ATP + L-Glutamine + H2O + UTP => ADP + CTP + L-Glutamate + 2 H+ + Phosphate  (cytosol)
   Genes: k141_5_69

19. Dihydoorotic acid dehydrogenase (quinone8)
   (S)-Dihydroorotate + Ubiquinone-8 => Orotate + Ubiquinol-8  (cytosol)
   Genes: (k141_60_30 and k141_60_31) or (k141_60_30 and k141_66_67)

20. Dihydroorotic acid (menaquinone-8)
   (S)-Dihydroorotate + Menaquinone 8 => Menaquinol 8 + Orotate  (cytosol)
   Genes: k141_60_30 and k141_60_31

21. Dihydoorotic acid dehydrogenase  irreversible, EC 1.3.99.11
   (S)-Dihydroorotate + O2 => Hydrogen peroxide + Orotate  (cytosol)
   Genes: k141_60_30 and k141_60_31

22. IMP dehydrogenase, EC 1.1.1.205
   H2O + IMP + Nicotinamide adenine dinucleotide => H+ + Nicotinamide adenine dinucleotide - reduced + Xanthosine 5'-phosphate  (cytosol)
   Genes: k141_20_75 or k141_64_160

23. GMP synthase, EC 6.3.5.2
   ATP + Ammonium + Xanthosine 5'-phosphate => AMP + GMP + 2 H+ + Diphosphate  (cytosol)
   Genes: k141_73_90

24. Guanylate kinase  GMPdATP, EC 2.7.4.8
   DATP + GMP <=> DADP + GDP  (cytosol)
   Genes: k141_68_109

25. GMP synthase, EC 6.3.5.2
   ATP + L-Glutamine + H2O + Xanthosine 5'-phosphate => AMP + L-Glutamate + GMP + 2 H+ + Diphosphate  (cytosol)
   Genes: k141_73_90

26. Orotidine-5'-phosphate decarboxylase, EC 4.1.1.23
   H+ + Orotidine 5'-phosphate => CO2 + UMP  (cytosol)
   Genes: k141_73_131

27. Phosphoribosylaminoimidazolesuccinocarboxamide synthase, EC 6.3.2.6
   5-amino-1-(5-phospho-D-ribosyl)imidazole-4-carboxylate + L-Aspartate + ATP => (S)-2-[5-Amino-1-(5-phospho-D-ribosyl)imidazole-4-carboxamido]succinate + ADP + H+ + Phosphate  (cytosol)
   Genes: k141_73_123

28. YUMP synthetase
   Alpha-D-Ribose 5-phosphate + Uracil <=> H2O + Pseudouridine 5 phosphate  (cytosol)
   Genes: k141_10_85 or (k141_40_77 and k141_64_90)